One subsystem of KBase model GCF_001955715.1, a genome-scale metabolic model of Rhodoferax saidenbachensis: 8 reactions and 11 genes.
The model file names no subsystems; reactions are grouped by the subsystem or pathway that their identifiers have in BiGG, VMH, KEGG or MetaCyc, so a group may be only a fragment of its pathway.

- Phosphate + Oxaloacetate + H+ ⇌ H2O + CO2 + Phosphoenolpyruvate in the cytosol. phosphate:oxaloacetate carboxy-lyase (adding phosphate;phosphoenolpyruvate-forming) (EC 4.1.1.31), encoded by RS694_RS14700.
- H2O + NAD + L-Lactaldehyde ⇌ NADH + 2 H+ + L-Lactate in the cytosol. (S)-lactaldehyde:NAD+ oxidoreductase (EC 1.2.1.-, 1.2.1.21, 1.2.1.22), encoded by RS694_RS18405 or RS694_RS00835.
- 2 Cytochrome c3+ + L-Lactate ⇌ Pyruvate + 2 H+ + 2 Cytochrome c2+ in the cytosol. (S)-Lactate:ferricytochrome-c 2-oxidoreductase (EC 1.1.2.3), encoded by RS694_RS14935.
- H2O + ATP + Pyruvate → Phosphate + AMP + Phosphoenolpyruvate + 3 H+ in the cytosol. ATP:pyruvate,water phosphotransferase (EC 2.7.9.2), encoded by RS694_RS19405 and RS694_RS08605.
- H2O + (R)-S-Lactoylglutathione → GSH + H+ + D-Lactate in the cytosol. (R)-S-Lactoylglutathione hydrolase (EC 3.1.2.6), encoded by RS694_RS07455.
- (R)-S-Lactoylglutathione ⇌ GSH + 2-Oxopropanal in the cytosol. (R)-S-Lactoylglutathione methylglyoxal-lyase (isomerizing) (EC 4.4.1.5), encoded by RS694_RS05745 and RS694_RS13845.
- H2O + Acetyl-CoA + Glyoxalate → CoA + H+ + L-Malate in the cytosol. acetyl-CoA:glyoxylate C-acetyltransferase (thioester-hydrolysing, carboxymethyl-forming) (EC 2.3.3.9, 4.1.3.2), encoded by RS694_RS18480.
- NADP + L-Malate → NADPH + CO2 + Pyruvate in the cytosol. (S)-Malate:NADP+ oxidoreductase(oxaloacetate-decarboxylating) (EC 1.1.1.40), encoded by RS694_RS19995.

Genes: RS694_RS19405, RS694_RS08605, RS694_RS14700, RS694_RS14935, RS694_RS18405, RS694_RS00835, RS694_RS19995, RS694_RS07455, RS694_RS18480, RS694_RS05745, RS694_RS13845

Subsystem: Pyruvate metabolism